One subsystem of Path2Models BMID000000142583, a genome-scale metabolic model of Ruminococcus sp. SR1/5: 2 reactions and 3 genes.
The model assigns no subsystems; reactions are grouped by the KEGG pathway of their KEGG reaction, so a group may be only a fragment of its pathway. Arrows are two-way because the pipeline did not curate directions.

reaction | equation | compartment | EC | gene rule | PMID
L-tyrosine:2-oxoglutarate aminotransferase | 2-oxoglutarate + L-tyrosine zwitterion <-> 3-(4-hydroxyphenyl)pyruvate + L-glutamate | intracellular | 2.6.1.1, 2.6.1.5, 2.6.1.57, 2.6.1.9 | CK1_24450 or CK1_23240 | -
Prephenate:NAD+ oxidoreductase(decarboxylating) | prephenate + NAD(+) <-> NADH(2-) + CO(2) + 3-(4-hydroxyphenyl)pyruvate | intracellular | 1.3.1.12, 1.3.1.43, 1.3.1.52 | CK1_11620 | -

Genes: CK1_24450, CK1_23240, CK1_11620

Subsystem: Novobiocin biosynthesis